KBase model GCF_000993785.2: D-Glutamine and D-glutamate metabolism
Organism: Streptomyces xiamenensis
3 reactions and 3 genes.
The model file names no subsystems; reactions are grouped by the subsystem or pathway that their identifiers have in BiGG, VMH, KEGG or MetaCyc, so a group may be only a fragment of its pathway.

1. UDP-N-acetylmuramate:L-alanine ligase (ADP-forming), EC 6.3.2.8
   ATP + L-Alanine + UDP-MurNAc => ADP + Phosphate + H+ + UDP-N-acetylmuramoyl-L-alanine  (cytosol)
   Genes: SXIM_RS22685

2. UDP-N-acetylmuramoyl-L-alanine:D-glutamate ligase(ADP-forming), EC 6.3.2.9
   ATP + D-Glutamate + UDP-N-acetylmuramoyl-L-alanine => ADP + Phosphate + H+ + UDP-N-acetylmuramoyl-L-alanyl-D-glutamate  (cytosol)
   Genes: SXIM_RS04970

3. glutamate racemase, EC 5.1.1.3
   L-Glutamate <=> D-Glutamate  (cytosol)
   Genes: SXIM_RS03410

Genes: SXIM_RS22685, SXIM_RS04970, SXIM_RS03410